model_glucose_galactose (bioasp/seed2lp): Murein Biosynthesis
Organism: Escherichia coli str. K-12 substr. MG1655
15 reactions and 10 genes.
The model file names no subsystems; reactions are grouped by the subsystem or pathway that their identifiers have in BiGG, VMH, KEGG or MetaCyc, so a group may be only a fragment of its pathway.

1. Murein polymerizing transglycosylase
   2 Undecaprenyl-diphospho-N-acetylmuramoyl-(N-acetylglucosamine)-L-ala-D-glu-meso-2,6-diaminopimeloyl-D-ala-D-ala [cytosol] → 2 H+ [cytosol] + Two linked disacharide pentapeptide murein units (uncrosslinked, middle of chain) [periplasm] + 2 Undecaprenyl diphosphate [cytosol]
   Genes: (mrcA [b3396] and murJ [b1069]) or (mrcB [b0149] and murJ [b1069]) or (murJ [b1069] and pbpC [b2519])

2. Murein crosslinking transpeptidase 1A:(A2pm->D-ala) (periplasm)
   Two linked disacharide pentapeptide murein units (uncrosslinked, middle of chain) → D-Alanine + Two disacharide linked murein units, pentapeptide crosslinked tetrapeptide (A2pm->D-ala) (middle of chain)  (periplasm)
   Genes: ftsI [b0084] or mrdA [b0635] or mrcB [b0149] or mrcA [b3396]

3. Murein D,D-carboxypeptidase (murein5px4p) (periplasm), EC 3.4.16.4
   H2O + Two disacharide linked murein units, pentapeptide crosslinked tetrapeptide (A2pm->D-ala) (middle of chain) → D-Alanine + Two disacharide linked murein units, tetrapeptide corsslinked tetrapeptide (A2pm->D-ala) (middle of chain)  (periplasm)
   Genes: dacA [b0632] or dacB [b3182] or dacC [b0839] or dacD [b2010]

4. Murein L,D-carboxypeptidase (murein5px4p) (periplasm), EC 3.4.17.13
   H2O + Two disacharide linked murein units, pentapeptide crosslinked tetrapeptide (A2pm->D-ala) (middle of chain) → D-Alanyl-D-alanine + Two disacharide linked murein units, tripeptide crosslinked tetrapeptide (A2pm->D-ala) (middle of chain)  (periplasm)

5. Murein crosslinking transpeptidase 1B:(A2pm->A2pm) (periplasm)
   Two linked disacharide pentapeptide murein units (uncrosslinked, middle of chain) → D-Alanyl-D-alanine + Two disacharide linked murein units, pentapeptide corsslinked tripeptide (A2pm->A2pm) (middle of chain)  (periplasm)
   Genes: mrcB [b0149] or mrcA [b3396]

6. Murein L,D-carboxypeptidase (murein5px3p) (periplasm), EC 3.4.17.13
   H2O + Two disacharide linked murein units, pentapeptide corsslinked tripeptide (A2pm->A2pm) (middle of chain) → D-Alanyl-D-alanine + Two disacharide linked murein units, tripeptide crosslinked tripeptide (A2pm->A2pm) (middle of chain)  (periplasm)

7. Murein D,D-carboxypeptidase (murein5p5p) (periplasm), EC 3.4.16.4
   H2O + Two linked disacharide pentapeptide murein units (uncrosslinked, middle of chain) → D-Alanine + Two linked disacharide pentapeptide and tetrapeptide murein units (uncrosslinked, middle of chain)  (periplasm)
   Genes: dacA [b0632] or dacB [b3182] or dacC [b0839] or dacD [b2010]

8. Murein D,D-carboxypeptidase (murein5p4p) (periplasm), EC 3.4.16.4
   H2O + Two linked disacharide pentapeptide and tetrapeptide murein units (uncrosslinked, middle of chain) → D-Alanine + Two linked disacharide tetrapeptide murein units (uncrosslinked, middle of chain)  (periplasm)
   Genes: dacA [b0632] or dacB [b3182] or dacC [b0839] or dacD [b2010]

9. Murein L,D-carboxypeptidase (murein4p4p) (periplasm), EC 3.4.17.13
   H2O + Two linked disacharide tetrapeptide murein units (uncrosslinked, middle of chain) → D-Alanine + Two linked disacharide tetrapeptide and tripeptide murein units (uncrosslinked, middle of chain)  (periplasm)

10. Murein L,D-carboxypeptidase (murein4p3p) (periplasm), EC 3.4.17.13
   H2O + Two linked disacharide tetrapeptide and tripeptide murein units (uncrosslinked, middle of chain) → D-Alanine + Two linked disacharide tripeptide murein units (uncrosslinked, middle of chain)  (periplasm)

11. Murein L,D-carboxypeptidase (murein5p5p) (periplasm), EC 3.4.17.13
   H2O + Two linked disacharide pentapeptide murein units (uncrosslinked, middle of chain) → D-Alanyl-D-alanine + Two linked disacharide pentapeptide and tripeptide murein units (uncrosslinked, middle of chain)  (periplasm)

12. Murein D,D-carboxypeptidase (murein5p3p) (periplasm), EC 3.4.16.4
   H2O + Two linked disacharide pentapeptide and tripeptide murein units (uncrosslinked, middle of chain) → D-Alanine + Two linked disacharide tetrapeptide and tripeptide murein units (uncrosslinked, middle of chain)  (periplasm)
   Genes: dacA [b0632] or dacB [b3182] or dacC [b0839] or dacD [b2010]

13. Murein polymerizing transglycosylase 2 (three linked units)
   Two linked disacharide pentapeptide murein units (uncrosslinked, middle of chain) [periplasm] + Undecaprenyl-diphospho-N-acetylmuramoyl-(N-acetylglucosamine)-L-ala-D-glu-meso-2,6-diaminopimeloyl-D-ala-D-ala [cytosol] → H+ [cytosol] + Three linked disacharide pentapeptide murein units (uncrosslinked, middle of chain) [periplasm] + Undecaprenyl diphosphate [cytosol]
   Genes: (mrcA [b3396] and murJ [b1069]) or (mrcB [b0149] and murJ [b1069]) or (murJ [b1069] and pbpC [b2519])

14. Murein crosslinking transpeptidase 1A:(A2pm->D-ala) (periplasm)
   Three linked disacharide pentapeptide murein units (uncrosslinked, middle of chain) → 2 D-Alanine + Three disacharide linked murein units (pentapeptide crosslinked tetrapeptide (A2pm->D-ala) tetrapeptide corsslinked tetrapeptide (A2pm->D-ala)) (middle of chain)  (periplasm)
   Genes: ftsI [b0084] or mrdA [b0635] or mrcA [b3396] or mrcB [b0149]

15. Murein D,D-carboxypeptidase (murein5px4px4p) (periplasm), EC 3.4.16.4
   H2O + Three disacharide linked murein units (pentapeptide crosslinked tetrapeptide (A2pm->D-ala) tetrapeptide corsslinked tetrapeptide (A2pm->D-ala)) (middle of chain) → D-Alanine + Three disacharide linked murein units (tetrapeptide crosslinked tetrapeptide (A2pm->D-ala) & tetrapeptide corsslinked tetrapeptide (A2pm->D-ala)) (middle of chain)  (periplasm)
   Genes: dacA [b0632] or dacB [b3182] or dacC [b0839] or dacD [b2010]

Genes: ftsI, mrdA, mrcB, mrcA, dacA, dacB, dacC, dacD, murJ, pbpC